One subsystem of AGORA2 Escherichia coli KTE88, a genome-scale metabolic model of Escherichia coli KTE88, version 2.01: 13 reactions and 7 genes.

1. N-Acetyl-D-galactosaminyl-(N-acetylneuraminyl)-D-galactosyl-D-glucosylceramide Hydrolase
   N-Acetyl-D-galactosaminyl-1,4-beta-N-acetylneuraminyl-2,3-alpha-D- galactosyl-1,4-beta-D-glucosylceramide + Water ⇌ N-acetylneuraminate + GA2  (cytosol)
   Genes: WP_000871488.1

2. (N-Acetylneuraminyl)-D-galactosyl-D-glucosylceramide hydrolase
   beta-D-Galactosyl-1,4-beta-D-glucosylceramide + N-acetylneuraminate ⇌ alpha-N-acetylneuraminosyl-(2->3)-beta-D-galactosyl-(1->4)-beta-D-glucosylceramide(1-) + Water  (cytosol)
   Genes: WP_000871488.1

3. beta-D-Galactosyl-1,4-beta-D-glucosylceramide galactohydrolase
   beta-D-Galactosyl-1,4-beta-D-glucosylceramide + Water ⇌ D-Galactose + D-glucosyl-N-acylsphingosine  (cytosol)
   Genes: WGS_RS22050

4. beta-D-Galactosyl-1,4-beta-D-glucosylceramide galactohydrolase
   beta-D-Galactosyl-1,4-beta-D-glucosylceramide + Water ⇌ beta D-Galactose + D-glucosyl-N-acylsphingosine  (cytosol)
   Genes: WGS_RS22050

5. Phosphatidate Phosphatase, EC 3.1.3.4
   ceramide 1-phosphate(2-) + Water → N-acylsphingosine + hydrogenphosphate  (cytosol)
   Genes: WP_001350296.1

6. Sphingomyelin Synthase (Homo Sapiens)
   N-acylsphingosine + Phosphatidylcholine → diglyceride + sphingomyelin betaine  (cytosol)
   Genes: WP_000461633.1

7. Sphingomyelin Phosphodiesterase, EC 3.1.4.12
   Water + sphingomyelin betaine → choline phosphate(1-) + N-acylsphingosine + proton  (cytosol)
   Genes: WGS_RS02740

8. S-Adenosyl-L-Methionine:Phosphodimethylethanolamine N-Methyltransferase, EC 2.1.1.103
   Phosphodimethylethanolamine + S-Adenosyl-L-methionine ⇌ S-Adenosyl-L-homocysteine + choline phosphate(1-)  (cytosol)
   Genes: WP_000139092.1

9. S-Adenosyl-L-Methionine:Methylethanolamine Phosphate N-Methyltransferase, EC 2.1.1.103
   N-methylethanolaminium phosphate(1-) + S-Adenosyl-L-methionine ⇌ Phosphodimethylethanolamine + S-Adenosyl-L-homocysteine + 2 proton  (cytosol)
   Genes: WP_000139092.1

10. Phosphatidate Phosphatase, EC 3.1.3.4
   Water + sphingosine 1-phosphate(1-) → hydrogenphosphate + sphingosine(1+)  (cytosol)
   Genes: WP_001350296.1

11. Sialidase, Cytosol (Neu2)
   N-acetylneuraminosyl-D-galactosyl-N-acetyl-D-galactosaminyl-(N-acetylneuraminosyl)-D-galactosyl-D-glucosylceramide dianion + Water → N-acetylneuraminate + ganglioside GM1  (cytosol)
   Genes: WP_000871488.1

12. Serine C-Palmitoyltransferase, EC 2.3.1.50
   proton + Palmitoyl-CoA (n-C16:0CoA) + L-serine → (2S)-1-hydroxy-3-oxooctadecan-2-aminium + Carbon dioxide + Coenzyme A  (cytosol)
   Genes: WP_000184858.1

13. 3-Sn-Phosphatidate Phosphohydrolase Sphingolipid Metabolism, EC 3.1.3.4
   Water + (2S,3R)-2-azaniumyl-3-hydroxyoctadecyl phosphate → hydrogenphosphate + sphinganine(1+)  (cytosol)
   Genes: WP_001350296.1

Genes: WP_000871488.1, WGS_RS22050, WP_001350296.1, WGS_RS02740, WP_000184858.1, WP_000461633.1, WP_000139092.1

Subsystem: Sphingolipid metabolism